De Novo Triacylglycerol Biosynthesis TG(18:3(9Z,12Z,15Z)/18:4(6Z,9Z,12Z,15Z)/22:5(4Z,7Z,10Z,13Z,16Z)) (SMP0075853, PW076869)

Organism: Bos taurus
Category: Metabolite Pathway / Metabolic

Description:
A triglyceride (TG, triacylglycerol, TAG, or triacylglyceride) is an ester derived from glycerol and three fatty acids. Triglycerides are the main constituents of body fat in humans and other animals, as well as vegetable fat. They are also present in the blood to enable the bidirectional transference of adipose fat and blood glucose from the liver, and are a major component of human skin oils (Wikipedia). De novo biosynthesis of triglycerides is also known as the phosphatidic acid pathway, and it is mainly associated with the liver and adipose tissue. All membrane-localized enzymes are coloured dark green in the image. First, dihydroxyacetone phosphate (or glycerone phosphate) from glycolysis is used by the cytosolic enzyme glycerol-3-phosphate dehydrogenase [NAD(+)] to synthesize sn-glycerol 3-phosphate. Second, the mitochondrial outer membrane enzyme glycerol-3-phosphate acyltransferase esterifies an acyl-group to the sn-1 position of sn-glycerol 3-phosphate to form 1-acyl-sn-glycerol 3-phosphate (lysophosphatidic acid or LPA). The next three steps are localized to the endoplasmic reticulum membrane. The enzyme 1-acyl-sn-glycerol-3-phosphate acyltransferase converts LPA into phosphatidic acid (1,2-diacyl-sn-glycerol 3-phosphate) by esterifying an acyl-group to the sn-2 position of the glycerol backbone. Next, magnesium-dependent phosphatidate phosphatase catalyzes the conversion of phosphatidic acid into diacylglycerol. Last, the enzyme diacylglycerol O-acyltransferase synthesizes triacylglycerol from diacylglycerol and a fatty acyl-CoA.

Steps:
1. NADH + Dihydroxyacetone phosphate + Hydrogen Ion => NAD + Glycerol 3-phosphate; catalysed by Glycerol-3-phosphate dehydrogenase [NAD(+)], cytoplasmic (GPD1)
2. alpha-Linolenoyl-CoA + Glycerol 3-phosphate => Coenzyme A + LPA(18:3(9Z,12Z,15Z)/0:0); catalysed by Dihydroxyacetone phosphate acyltransferase (GNPAT)
3. Transport: LPA(18:3(9Z,12Z,15Z)/0:0) [Mitochondrial Outer Membrane] => LPA(18:3(9Z,12Z,15Z)/0:0) [Endoplasmic Reticulum Membrane]
4. LPA(18:3(9Z,12Z,15Z)/0:0) + Stearidonoyl-CoA => Coenzyme A + PA(18:3(9Z,12Z,15Z)/18:4(6Z,9Z,12Z,15Z)); catalysed by 1-acyl-sn-glycerol-3-phosphate acyltransferase alpha (AGPAT1)
5. Water + PA(18:3(9Z,12Z,15Z)/18:4(6Z,9Z,12Z,15Z)) => DG(18:3(9Z,12Z,15Z)/18:4(6Z,9Z,12Z,15Z)/0:0) + Phosphate; catalysed by Lipin 1 (LPIN1)
6. Osbondoyl-CoA + DG(18:3(9Z,12Z,15Z)/18:4(6Z,9Z,12Z,15Z)/0:0) => Coenzyme A + TG(18:3(9Z,12Z,15Z)/18:4(6Z,9Z,12Z,15Z)/22:5(4Z,7Z,10Z,13Z,16Z)); catalysed by Diacylglycerol O-acyltransferase 1 (DGAT1)

Linked pathways:
Glycolysis via Dihydroxyacetone phosphate

Proteins:
Glycerol-3-phosphate dehydrogenase [NAD(+)], cytoplasmic (GPD1, Q5EA88); Dihydroxyacetone phosphate acyltransferase (GNPAT, A4IF87); Lipin 1 (LPIN1, E1BPE8); Diacylglycerol O-acyltransferase 1 (DGAT1, Q8MK44); 1-acyl-sn-glycerol-3-phosphate acyltransferase alpha (AGPAT1, Q95JH2)

Metabolites:
Coenzyme A; DG(18:3(9Z,12Z,15Z)/18:4(6Z,9Z,12Z,15Z)/0:0); Dihydroxyacetone phosphate; Glycerol 3-phosphate; Hydrogen Ion; LPA(18:3(9Z,12Z,15Z)/0:0); NAD; NADH; Osbondoyl-CoA; PA(18:3(9Z,12Z,15Z)/18:4(6Z,9Z,12Z,15Z)); Phosphate; Stearidonoyl-CoA; TG(18:3(9Z,12Z,15Z)/18:4(6Z,9Z,12Z,15Z)/22:5(4Z,7Z,10Z,13Z,16Z)); Water; alpha-Linolenoyl-CoA

References:
PMID 8944226, PMID 16305752, PMID 11860120, PMID 19393038, PMID 11827942, PMID 12077321